Oxidative phosphorylation - Salinibacter ruber M8
KEGG pathway srm00190
Organism: Salinibacter ruber M8 (Prokaryotes > Bacteria > Rhodothermota > Salinibacter)
Genes are placed on KEGG's reference pathway by orthology. The organism may not use every step.
Class: Metabolism > Energy metabolism

## Reactions
  Succinate + Quinone => Fumarate + Hydroquinone. Quinone + Succinate <=> Hydroquinone + Fumarate (R02164, EC 1.3.5.1). Catalysed by succinate dehydrogenase flavoprotein subunit: sdhA (SRM_00566), sdhA (SRM_02664); succinate dehydrogenase iron-sulfur subunit: sdhB (SRM_00565); succinate dehydrogenase cytochrome b subunit: sdhD (SRM_00568); succinate dehydrogenase membrane anchor subunit: sdhA (SRM_00567).
  Ubiquinone + NADH + H+ => Ubiquinol + NAD+. Ubiquinone + NADH + H+ + 4 H+ <=> Ubiquinol + NAD+ + 4 H+ (R11945, EC 7.1.1.2). Catalysed by NADH-quinone oxidoreductase subunit A: SRM_00469; NADH-quinone oxidoreductase subunit B: nuoB (SRM_00470); NADH-quinone oxidoreductase subunit C: nuoC (SRM_00471); NADH-quinone oxidoreductase subunit D: nuoD (SRM_00472); NADH-quinone oxidoreductase subunit E: nuoE (SRM_00473); NADH-quinone oxidoreductase subunit F: nuoF (SRM_00474); NADH-quinone oxidoreductase subunit G: nuoG (SRM_00476); NADH-quinone oxidoreductase subunit H: nuoH (SRM_02998); NADH-quinone oxidoreductase subunit I: nuoI (SRM_00578); NADH-quinone oxidoreductase subunit J: nuoJ (SRM_01635); NADH-quinone oxidoreductase subunit K: nuoK (SRM_01636); NADH-quinone oxidoreductase subunit L: nuoL (SRM_01637); NADH-quinone oxidoreductase subunit M: nuoM (SRM_01638); NADH-quinone oxidoreductase subunit N: nuoN (SRM_01640).

## Other genes on the map
  ndh (SRM_02438): NADH dehydrogenase [K03885; EC 1.6.5.9]
  cyoE (SRM_02589): protoheme IX farnesyltransferase [K02257; EC 2.5.1.141]
  ctaF (SRM_02316): putative cytochrome oxidase subunit IV [K02277; EC 7.1.1.9]
  ctaE (SRM_02317): Cytochrome c oxidase subunit 3 [K02276; EC 7.1.1.9]
  cyoB (SRM_00394): Cytochrome c oxidase, subunit I [K02274; EC 7.1.1.9]
  ctaD (SRM_02318): cytochrome c oxidase subunit I [K02274; EC 7.1.1.9]
  cyoA (SRM_00393): cytochrome c oxidase subunit II [K02275; EC 7.1.1.9]
  ctaC (SRM_02319): cytochrome c oxidase, subunit II [K02275; EC 7.1.1.9]
  ctaA (SRM_02588): Cytochrome aa3-controlling protein [K02259; EC 1.17.99.9]
  ctaD (SRM_00402): Cytochrome c oxidase subunit 1 [K00404; EC 7.1.1.9]
  atpA (SRM_01108): ATP synthase alpha chain [K02111; EC 7.1.2.2, 7.2.2.1]
  atpD (SRM_02647): ATP synthase beta chain [K02112; EC 7.1.2.2, 7.2.2.1]
  atpG (SRM_01109): ATP synthase gamma chain [K02115]
  atpH (SRM_01107): ATP synthase delta chain [K02113]
  atpC (SRM_02648): ATP synthase epsilon chain [K02114]
  atpB (SRM_01104): ATP synthase A subunit [K02108]
  atpF (SRM_01106): ATP synthase B chain [K02109]
  atpH (SRM_01105): ATP synthase C subunit [K02110]
  SRM_02180: conserved hypothetical protein containing Inorganic pyrophosphatase domain [K01507; EC 3.6.1.1]
  ppa (SRM_02217): inorganic pyrophosphatase [K01507; EC 3.6.1.1]
  ppa (SRM_02240): Inorganic pyrophosphatase [K01507; EC 3.6.1.1]

## Modules complete in this genome
  NADH:quinone oxidoreductase, prokaryotes (M00144)
  Succinate dehydrogenase, prokaryotes (M00149)
  Cytochrome c oxidase, prokaryotes (M00155)
  F-type ATPase, prokaryotes and chloroplasts (M00157)
